One subsystem of SRR9206431.asm1 (Gibbons-Lab/2021_microbiome_course_data), a genome-scale metabolic model of an organism or community that the file does not name: 33 reactions and 22 genes.
The model file names no subsystems; reactions are grouped by the subsystem or pathway that their identifiers have in BiGG, VMH, KEGG or MetaCyc, so a group may be only a fragment of its pathway.

- (S)-2-Acetolactate => 2-Oxo-3-hydroxyisovalerate in the cytosol. 2-Acetolactate methylmutase, encoded by k141_37_39.
- (R)-2,3-Dihydroxy-3-methylbutanoate + NADP+ <=> 2-Oxo-3-hydroxyisovalerate + H+ + NADPH in the cytosol. (R)-2,3-Dihydroxy-3-methylbutanoate:NADP+ oxidoreductase, encoded by k141_37_39.
- 2 methylbutyraldehyde + H2O + NAD+ <=> 2 methyl butanoic acid + 2 H+ + NADH in the cytosol. 2 methylbutanal dehydrogenase acid forming, no gene assigned.
- 2 methyl butanoic acid [cytosol] + H+ [cytosol] <=> 2 methyl butanoic acid [extracellular space] + H+ [extracellular space]. 2 methylbutanoic acid transport H symport, no gene assigned.
- (S)-2-Acetolactate + Thiamine diphosphate <=> Hydroxy ethyl Thiamin diphosphate + Pyruvate in the cytosol. Acetolactate synthase (EC 2.2.1.6), encoded by k141_37_42.
- O-Acetyl-L-serine + Reduced thioredoxin + Thiosulfate => Acetate + L-Cysteine + Sulfite + Oxidized thioredoxin + H+ in the cytosol. O3-Acetyl-L-serine acetate-lyase (adding hydrogen sulfide), encoded by k141_113_96.
- 2-Oxoglutarate + L-Cysteine => L-Glutamate + Mercaptopyruvate in the cytosol. Aspartate transaminase, encoded by k141_106_75.
- 4-Phospho-L-aspartate + NADPH + H+ <=> L-Aspartate 4-semialdehyde + NADP+ + Phosphate in the cytosol. Aspartate-semialdehyde dehydrogenase, encoded by k141_36_17.
- L-Aspartate 4-semialdehyde + H+ + NADPH + Putrescine => Carboxyspermidine + H2O + NADP+ in the cytosol. Carboxyspermidine dehydrogenase (EC 1.5.1.43), encoded by k141_62_113.
- Carboxyspermidine + H+ => CO2 + Spermidine in the cytosol. Carboxynorspermidine decarboxylase (EC 4.1.1.96), encoded by k141_60_54.
- 2 ATP + L-Glutamine + H2O + Bicarbonate => 2 ADP + Carbamoyl phosphate + L-Glutamate + 2 H+ + Phosphate in the cytosol. Carbamoyl-phosphate synthase (glutamine-hydrolysing), encoded by k141_12_81 and k141_12_82.
- O-Acetyl-L-serine + L-Homocysteine => Acetate + L-Cystathionine + H+ in the cytosol. Cystathionine gamma-lyase, encoded by k141_22_126.
- D-Erythrose 4-phosphate + H2O + Phosphoenolpyruvate => 2-Dehydro-3-deoxy-D-arabino-heptonate 7-phosphate + Phosphate in the cytosol. 3-deoxy-D-arabino-heptulosonate 7-phosphate synthetase, encoded by k141_22_86.
- Acetyl-CoA + 2-Oxoglutarate + H2O + 2 H+ => CoA + 2 Hydroxybutane 1 2 4 tricarboxylate C7H7O7 in the cytosol. Homocitrate synthase, encoded by k141_62_2 or k141_62_5.
- 3-Carboxy-2-hydroxy-4-methylpentanoate + NAD+ => (2S)-2-isopropyl-3-oxosuccinate + H+ + NADH in the cytosol. 3-isopropylmalate dehydrogenase, encoded by k141_62_6.
- (2S)-2-isopropyl-3-oxosuccinate + H+ => 4-Methyl-2-oxopentanoate + CO2 in the cytosol. (2S)-2-isopropyl-3-oxosuccinate decarboxylation (spontaneous), no gene assigned.
- L-Arogenate + Oxaloacetate <=> L-Aspartate + Prephenate + H+ in the cytosol. L-Aspartate 2-oxoglutarate aminotransferase, encoded by k141_12_71.
- L-Aspartate + ATP + L-Citrulline => AMP + N(omega)-(L-Arginino)succinate + Diphosphate + H+ in the cytosol. Argininosuccinate synthase, reversible, encoded by k141_64_16.
- LL-2,6-Diaminoheptanedioate + 2-Oxoglutarate => L-Glutamate + H2O + H+ + 2,3,4,5-Tetrahydrodipicolinate in the cytosol. LL-diaminopimelate aminotransferase (EC 2.6.1.83), encoded by k141_12_71.
- L-Histidinol + NAD+ => H+ + L-Histidinal + NADH in the cytosol. L-Histidinol NAD oxidoreductase, encoded by k141_38_47.
- H2O + L-Histidinal + NAD+ => 2 H+ + L-Histidine + NADH in the cytosol. L-Histidinal NAD oxidoreductase, encoded by k141_38_47.
- H2O + 1-(5-Phosphoribosyl)-ATP => Diphosphate + 1-(5-Phosphoribosyl)-AMP + H+ in the cytosol. Phosphoribosyl-ATP pyrophosphatase, encoded by k141_30_17.
- NADP+ + L-Proline => 1-Pyrroline-5-carboxylate + 2 H+ + NADPH in the cytosol. Proline oxidase (L-proline, NADP) (EC 1.5.1.2), encoded by k141_113_101.
- 2-Methylbutanoyl-CoA + Phosphate => 2 methylbutanoyl p + CoA in the cytosol. 2 oxobutanoyl coa phosphotransacetylation, encoded by k141_64_56.
- 2 methylbutanoyl p + ADP => 2 methyl butanoic acid + ATP in the cytosol. 2 methylbutanoyl p acyl kinase, encoded by k141_64_55.
- Isovaleryl-CoA + Phosphate => CoA + Isovaleryl phosphate in the cytosol. Isovaleryl coa phosphotransacetylation, encoded by k141_64_56.
- ADP + Isovaleryl phosphate => 3 methylbutanoic acid + ATP in the cytosol. Isovaleryl p acyl kinase, encoded by k141_64_55.
- Isobutyryl-CoA + Phosphate => CoA + Isobutyryl phosphate in the cytosol. Isobutyryl phosphotransacetylase, encoded by k141_64_56.
- ADP + Isobutyryl phosphate => 2 methylpropanoic acid + ATP in the cytosol. Isobutyryl p acyl kinase, encoded by k141_64_55.
- 2 methylpropanoic acid [cytosol] + H+ [cytosol] <=> 2 methylpropanoic acid [extracellular space] + H+ [extracellular space]. 2 methylpropanoic acid transport H symport, no gene assigned.
- L-Glutamate 5-semialdehyde + H2O + NAD+ => L-Glutamate + 2 H+ + NADH in the cytosol. PUTA3 (EC 1.2.1.88, 1.5.1.12), encoded by k141_113_101.
- ATP + Shikimate => ADP + Shikimate 5-phosphate + H+ in the cytosol. Shikimate kinase, encoded by k141_79_1.
- L-Homoserine + O-Phospho-L-serine => O-Phospho-L-homoserine + L-Serine in the cytosol. Phosphoserine:homoserine phosphotransferase, no gene assigned.

Genes: k141_37_39, k141_64_55, k141_37_42, k141_113_96, k141_64_16, k141_36_17, k141_106_75, k141_12_81, k141_12_82, k141_60_54, k141_62_113, k141_22_126, k141_22_86, k141_62_2, k141_62_5, k141_62_6, k141_12_71, k141_38_47, k141_30_17, k141_113_101, k141_64_56, k141_79_1

Subsystem: Amino Acid Metabolism